Phenylalanine metabolism in Limosilactobacillus fermentum
Subsystem of Lactobacillus fermentum strain S6 (Tjmoutinho/Lactobacillus), a genome-scale metabolic model of Limosilactobacillus fermentum. It holds 4 reactions and 5 genes.
The model file names no subsystems; reactions are grouped by the subsystem or pathway that their identifiers have in BiGG, VMH, KEGG or MetaCyc, so a group may be only a fragment of its pathway.

1. 2-phenylacetamide amidohydrolase (rxn01843_c), EC 3.5.1.4
   H2O + H+ + 2-Phenylacetamide <-> NH3 + PACT  (cytosol)
   Genes: 1613_._134_._peg_._1769

2. acetaldehyde:NAD+ oxidoreductase (CoA-acetylating) (rxn00171_c), EC 1.2.1.10
   NAD + CoA + Acetaldehyde <-> NADH + Acetyl-CoA + H+  (cytosol)
   Genes: 1613_._134_._peg_._1702

3. (S)-3-hydroxyacyl-CoA:NAD+ oxidoreductase (rxn04750_c), EC 1.1.1.157, 1.1.1.35
   NAD + 4 H+ + (3S)-3-Hydroxyadipyl-CoA <-> NADH + 3-Oxoadipyl-CoA  (cytosol)
   Genes: 1613_._134_._peg_._1373 or 1613_._134_._peg_._1373

4. L-Phenylalanine:2-oxoglutarate aminotransferase (rxn00493_c), EC 2.6.1.1, 2.6.1.5, 2.6.1.57
   2-Oxoglutarate + L-Phenylalanine <-> L-Glutamate + Phenylpyruvate  (cytosol)
   Genes: 1613_._134_._peg_._762 or 1613_._134_._peg_._1918